Exopolysaccharide biosynthesis - Peribacillus sp. JNUCC41
KEGG pathway perj00543
Organism: Peribacillus sp. JNUCC41 (Prokaryotes > Bacteria > Bacilli > Peribacillus)
The steps and any description are KEGG's general ones. This genome's genes are matched to them by orthology.
Only part of this genome's gene assignments is listed here.
Class: Metabolism > Glycan biosynthesis and metabolism

Genes
* cysE (JNUCC41_09555): serine O-acetyltransferase [K00640; EC 2.3.1.30]
